filtered-Reactions.tbl (DriesClose/Validation-PaRMMoSaHN): erythritol biosynthesis I
Organism: an organism or community that the file does not name
4 reactions and 4 genes.

1. Ethanol:NADP+ oxidoreductase, EC 1.1.1.2
   NADP + Ethanol <=> H+ + NADPH + Acetaldehyde  (cytosol)
   Genes: BPNJPA_10250

2. Glycerol:NADP+ oxidoreductase, EC 1.1.1.2
   NADP + Glycerol <=> H+ + NADPH + D-Glyceraldehyde  (cytosol)
   Genes: BPNJPA_00280 or BPNJPA_09320 or BPNJPA_10250 or BPNJPA_12300

3. indole-3-ethanol:NADP+ oxidoreductase, EC 1.1.1.2
   NADP + Tryptophol <=> H+ + NADPH + Indoleacetaldehyde  (cytosol)
   Genes: BPNJPA_10250

4. 6-Hydroxyhexanoate:NADP+ oxidoreductase, EC 1.1.1.2
   NADP + 6-Hydroxyhexanoate <=> H+ + NADPH + 6-Oxohexanoate  (cytosol)
   Genes: BPNJPA_10250